One subsystem of Lactobacillus rhamnosus strain Lrh22 (Tjmoutinho/Lactobacillus), a genome-scale metabolic model of Lacticaseibacillus rhamnosus: 9 reactions and 13 genes.
The model file names no subsystems; reactions are grouped by the subsystem or pathway that their identifiers have in BiGG, VMH, KEGG or MetaCyc, so a group may be only a fragment of its pathway.

reaction | equation | compartment | EC | gene rule | PMID
Methylthioadenosine methylthioribohydrolase | H2O + 5-Methylthioadenosine <-> Adenine + 5-Methylthio-D-ribose | cytosol | 3.2.2.16, 3.2.2.9 | 47715_._144_._peg_._2997 and 47715_._144_._peg_._2997 | -
S-Adenosyl-L-homocysteine homocysteinylribohydrolase | H2O + S-Adenosyl-homocysteine <-> Adenine + S-Ribosylhomocysteine | cytosol | 3.2.2.9 | 47715_._144_._peg_._2997 and 47715_._144_._peg_._2997 | -
5-Methyltetrahydropteroyltri-L-glutamate:L-homocysteine S-methyltransferase | Homocysteine + 5-Methyltetrahydropteroyltri-L-glutamate <-> L-Methionine + Tetrahydropteroyltri-L-glutamate | cytosol | 2.1.1.14 | 47715_._144_._peg_._1564 | -
ATP:L-methionine S-adenosyltransferase | H2O + ATP + L-Methionine -> Phosphate + PPi + S-Adenosyl-L-methionine + H+ | cytosol | 2.5.1.6 | 47715_._144_._peg_._394 | -
2-keto-4-methylthiobutyrate transamination | L-Glutamate + 4-methylthio 2-oxobutyrate <-> 2-Oxoglutarate + L-Methionine | cytosol | 2.6.1.5, 2.6.1.57 | 47715_._144_._peg_._306 | -
3-Mercaptolactate:NAD+ oxidoreductase | NAD + 3-Mercaptolactate <-> NADH + H+ + Mercaptopyruvate | cytosol | 1.1.1.27 | 47715_._144_._peg_._1553 or 47715_._144_._peg_._1617 or 47715_._144_._peg_._1683 or 47715_._144_._peg_._2644 | -
Succinyl-CoA:L-homoserine O-succinyltransferase | Succinyl-CoA + L-Homoserine -> CoA + O-Succinyl-L-homoserine | cytosol | 2.3.1.46 | 47715_._144_._peg_._961 | -
O3-acetyl-L-serine:hydrogen-sulfide 2-amino-2-carboxyethyltransferase | H2S + O-Acetyl-L-serine -> Acetate + L-Cysteine | cytosol | 2.5.1.47, 2.5.1.65 | 47715_._144_._peg_._959 or 47715_._144_._peg_._960 | -
L-Cysteine hydrogen-sulfide-lyase (deaminating; pyruvate-forming) | H2O + L-Cysteine -> NH3 + Pyruvate + H+ + H2S | cytosol | 4.1.99.1, 4.4.1.1, 4.4.1.28 | 47715_._144_._peg_._958 or 47715_._144_._peg_._411 | -

Genes: 47715_._144_._peg_._2997, 47715_._144_._peg_._959, 47715_._144_._peg_._960, 47715_._144_._peg_._1564, 47715_._144_._peg_._958, 47715_._144_._peg_._411, 47715_._144_._peg_._394, 47715_._144_._peg_._1553, 47715_._144_._peg_._1617, 47715_._144_._peg_._1683, 47715_._144_._peg_._2644, 47715_._144_._peg_._306, 47715_._144_._peg_._961

Subsystem: Cysteine and methionine metabolism